Carnobacterium_maltaromaticum_S47_bc42_testmultiplegenomes (TheMEMOLab/SalmonMicrobialGenomeAtlas_SMGA): Alanine, aspartate and glutamate metabolism
Organism: Carnobacterium maltaromaticum
14 reactions and 26 genes.
The model file names no subsystems; reactions are grouped by the subsystem or pathway that their identifiers have in BiGG, VMH, KEGG or MetaCyc, so a group may be only a fragment of its pathway.

1. Carbon dioxide ammonia ligase ADP forming carbamate phosphorylating (R_rxn00113), EC 6.3.4.16, 6.3.4.16-
   2 ATP + H2O + CO2 + Ammonium → 2 ADP + Phosphate + 3 H+ + Carbamoyl phosphate  (cytosol)
   Genes: Carnobacterium_maltaromaticum_S47_bc42__testmultiplegenomes.RAST.CDS.3228 or Carnobacterium_maltaromaticum_S47_bc42__testmultiplegenomes.RAST.CDS.3229

2. L Alanine glyoxylate aminotransferase (R_rxn00272), EC 2.6.1.44
   L-Alanine + Glyoxylate ⇌ Pyruvate + Glycine  (cytosol)
   Genes: Carnobacterium_maltaromaticum_S47_bc42__testmultiplegenomes.RAST.CDS.1986

3. L Alanine NAD plus oxidoreductase deaminating (R_rxn00278), EC 1.4.1.1
   H2O + Nicotinamide adenine dinucleotide + L-Alanine ⇌ H+ + Pyruvate + Ammonium + Nicotinamide adenine dinucleotide - reduced  (cytosol)
   Genes: Carnobacterium_maltaromaticum_S47_bc42__testmultiplegenomes.RAST.CDS.658 or Carnobacterium_maltaromaticum_S47_bc42__testmultiplegenomes.RAST.CDS.1121

4. L Glutamate NADP plus oxidoreductase deaminating (R_rxn00184), EC 1.4.1.3, 1.4.1.4
   H2O + Nicotinamide adenine dinucleotide phosphate + L-Glutamate ⇌ H+ + Ammonium + Nicotinamide adenine dinucleotide phosphate - reduced + 2-Oxoglutarate  (cytosol)
   Genes: Carnobacterium_maltaromaticum_S47_bc42__testmultiplegenomes.RAST.CDS.1584

5. L Aspartate 2 oxoglutarate aminotransferase (R_rxn00260), EC 2.6.1.1
   2-Oxoglutarate + L-Aspartate ⇌ L-Glutamate + Oxaloacetate  (cytosol)
   Genes: Carnobacterium_maltaromaticum_S47_bc42__testmultiplegenomes.RAST.CDS.354 or Carnobacterium_maltaromaticum_S47_bc42__testmultiplegenomes.RAST.CDS.353 or Carnobacterium_maltaromaticum_S47_bc42__testmultiplegenomes.RAST.CDS.2294 or Carnobacterium_maltaromaticum_S47_bc42__testmultiplegenomes.RAST.CDS.1814

6. L Glutamate ammonia ligase ADP forming (R_rxn00187), EC 6.3.1.2
   ATP + Ammonium + L-Glutamate → ADP + Phosphate + H+ + L-Glutamine  (cytosol)
   Genes: Carnobacterium_maltaromaticum_S47_bc42__testmultiplegenomes.RAST.CDS.2357

7. L Glutamine amidohydrolase (R_rxn00189), EC 3.5.1.2, 3.5.1.38, 6.3.5.4
   H2O + L-Glutamine → Ammonium + L-Glutamate  (cytosol)
   Genes: (Carnobacterium_maltaromaticum_S47_bc42__testmultiplegenomes.RAST.CDS.1975 or Carnobacterium_maltaromaticum_S47_bc42__testmultiplegenomes.RAST.CDS.1976) or Carnobacterium_maltaromaticum_S47_bc42__testmultiplegenomes.RAST.CDS.1977

8. L glutamate 1 carboxy lyase 4 aminobutanoate forming (R_rxn00194), EC 4.1.1.15
   H+ + L-Glutamate → CO2 + 4-Aminobutanoate  (cytosol)
   Genes: Carnobacterium_maltaromaticum_S47_bc42__testmultiplegenomes.RAST.CDS.407 or Carnobacterium_maltaromaticum_S47_bc42__testmultiplegenomes.RAST.CDS.834 or Carnobacterium_maltaromaticum_S47_bc42__testmultiplegenomes.RAST.CDS.833 or Carnobacterium_maltaromaticum_S47_bc42__testmultiplegenomes.RAST.CDS.4218

9. L glutamine D fructose 6 phosphate isomerase deaminating (R_rxn00555), EC 2.6.1.16
   L-Glutamine + D-Fructose 6-phosphate ⇌ L-Glutamate + D-Glucosamine 6-phosphate  (cytosol)
   Genes: Carnobacterium_maltaromaticum_S47_bc42__testmultiplegenomes.RAST.CDS.749 or Carnobacterium_maltaromaticum_S47_bc42__testmultiplegenomes.RAST.CDS.748 or Carnobacterium_maltaromaticum_S47_bc42__testmultiplegenomes.RAST.CDS.747

10. L aspartate L glutamine amido ligase AMP forming (R_rxn00416), EC 6.3.5.4
   ATP + H2O + L-Glutamine + L-Aspartate → 2 H+ + Diphosphate + AMP + L-Glutamate + L-Asparagine  (cytosol)
   Genes: Carnobacterium_maltaromaticum_S47_bc42__testmultiplegenomes.RAST.CDS.2674

11. L Asparagine amidohydrolase (R_rxn00342), EC 3.5.1.1, 3.5.1.38
   H2O + L-Asparagine → Ammonium + L-Aspartate  (cytosol)
   Genes: Carnobacterium_maltaromaticum_S47_bc42__testmultiplegenomes.RAST.CDS.594

12. L aspartate ammonia ligase AMP forming (R_rxn00340), EC 6.3.1.1, 6.3.5.4
   ATP + Ammonium + L-Aspartate → 2 H+ + Diphosphate + AMP + L-Asparagine  (cytosol)
   Genes: Carnobacterium_maltaromaticum_S47_bc42__testmultiplegenomes.RAST.CDS.3305

13. L Citrulline L aspartate ligase AMP forming (R_rxn01434), EC 6.3.4.5
   ATP + L-Aspartate + L-Citrulline → 2 H+ + Diphosphate + AMP + N(omega)-(L-Arginino)succinate  (cytosol)
   Genes: Carnobacterium_maltaromaticum_S47_bc42__testmultiplegenomes.RAST.CDS.2193

14. 2 Nomega L argininosuccinate arginine lyase fumarate forming (R_rxn00802), EC 4.3.2.1
   N(omega)-(L-Arginino)succinate ⇌ L-Arginine + Fumarate  (cytosol)
   Genes: Carnobacterium_maltaromaticum_S47_bc42__testmultiplegenomes.RAST.CDS.2192

Genes: Carnobacterium_maltaromaticum_S47_bc42__testmultiplegenomes.RAST.CDS.3228, Carnobacterium_maltaromaticum_S47_bc42__testmultiplegenomes.RAST.CDS.3229, Carnobacterium_maltaromaticum_S47_bc42__testmultiplegenomes.RAST.CDS.1584, Carnobacterium_maltaromaticum_S47_bc42__testmultiplegenomes.RAST.CDS.2357, Carnobacterium_maltaromaticum_S47_bc42__testmultiplegenomes.RAST.CDS.1975, Carnobacterium_maltaromaticum_S47_bc42__testmultiplegenomes.RAST.CDS.1976, Carnobacterium_maltaromaticum_S47_bc42__testmultiplegenomes.RAST.CDS.1977, Carnobacterium_maltaromaticum_S47_bc42__testmultiplegenomes.RAST.CDS.407, Carnobacterium_maltaromaticum_S47_bc42__testmultiplegenomes.RAST.CDS.834, Carnobacterium_maltaromaticum_S47_bc42__testmultiplegenomes.RAST.CDS.833, Carnobacterium_maltaromaticum_S47_bc42__testmultiplegenomes.RAST.CDS.4218, Carnobacterium_maltaromaticum_S47_bc42__testmultiplegenomes.RAST.CDS.354, Carnobacterium_maltaromaticum_S47_bc42__testmultiplegenomes.RAST.CDS.353, Carnobacterium_maltaromaticum_S47_bc42__testmultiplegenomes.RAST.CDS.2294, Carnobacterium_maltaromaticum_S47_bc42__testmultiplegenomes.RAST.CDS.1814, Carnobacterium_maltaromaticum_S47_bc42__testmultiplegenomes.RAST.CDS.1986, Carnobacterium_maltaromaticum_S47_bc42__testmultiplegenomes.RAST.CDS.658, Carnobacterium_maltaromaticum_S47_bc42__testmultiplegenomes.RAST.CDS.1121, Carnobacterium_maltaromaticum_S47_bc42__testmultiplegenomes.RAST.CDS.3305, Carnobacterium_maltaromaticum_S47_bc42__testmultiplegenomes.RAST.CDS.594, Carnobacterium_maltaromaticum_S47_bc42__testmultiplegenomes.RAST.CDS.2674, Carnobacterium_maltaromaticum_S47_bc42__testmultiplegenomes.RAST.CDS.749, Carnobacterium_maltaromaticum_S47_bc42__testmultiplegenomes.RAST.CDS.748, Carnobacterium_maltaromaticum_S47_bc42__testmultiplegenomes.RAST.CDS.747, Carnobacterium_maltaromaticum_S47_bc42__testmultiplegenomes.RAST.CDS.2192, Carnobacterium_maltaromaticum_S47_bc42__testmultiplegenomes.RAST.CDS.2193